Path2Models BMID000000141442: Valine, leucine and isoleucine degradation
Organism: Mycobacterium vanbaalenii (strain DSM 7251 / PYR-1)
29 reactions and 89 genes.
The model assigns no subsystems; reactions are grouped by the KEGG pathway of their KEGG reaction, so a group may be only a fragment of its pathway. Arrows are two-way because the pipeline did not curate directions.

reaction | equation | compartment | EC | gene rule | PMID
MNXR3946_i: succinyl-CoA:acetoacetate CoA-transferase | acetoacetate + succinyl-CoA(5-) <=> acetoacetyl-CoA(4-) + succinate(2-) | intracellular | 2.8.3.5 | Mvan_4892 or Mvan_4893 | -
MNXR341_i: Acetyl-CoA:acetyl-CoA C-acetyltransferase | CoA + acetoacetyl-CoA(4-) <=> 2 acetyl-CoA(4-) | intracellular | 2.3.1.16, 2.3.1.9 | Mvan_0260 or Mvan_0900 or Mvan_0916 or Mvan_1976 or Mvan_1988 or Mvan_3068 or Mvan_4305 or Mvan_4677 or Mvan_4866 or Mvan_4891 or Mvan_4939 or Mvan_5067 or Mvan_5222 or Mvan_5259 or Mvan_5282 | -
MNXR2984_i: (S)-3-hydroxy-3-methylglutaryl-CoA acetoacetate-lyase (acetyl-CoA-forming) | acetoacetate + acetyl-CoA(4-) <=> (3S)-3-hydroxy-3-methylglutaryl-CoA(5-) | intracellular | 4.1.3.4 | Mvan_1894 | -
MNXR342_i: acetyl-CoA:propanoyl-CoA 2-C-acetyltransferase | CoA + 2-methylacetoacetyl-CoA(4-) <=> acetyl-CoA(4-) + propionyl-CoA(4-) | intracellular | 2.3.1.16, 2.3.1.9 | Mvan_2617 or Mvan_4206 or Mvan_4589 | -
MNXR4384_i: Propanoyl-CoA:carbon-dioxide ligase (ADP-forming) | H(+) + (S)-methylmalonyl-CoA(5-) + ADP + phosphate <=> ATP + bicarbonate + propionyl-CoA(4-) | intracellular | 6.4.1.3 | Mvan_1677 | -
MNXR35990_i: 3-Methylcrotonoyl-CoA:carbon-dioxide ligase (ADP-forming) | H(+) + ADP + phosphate + 3-methylglutaconyl-CoA <=> ATP + 3-methylbut-2-enoyl-CoA + bicarbonate | intracellular | 6.4.1.4 | Mvan_4091 | -
MNXR5605_i: 3-Hydroxyisopentyl-CoA hydro-lyase | H2O + 3-methylbut-2-enoyl-CoA <=> 3-hydroxyisovaleryl-CoA | intracellular | 4.2.1.17 | Mvan_0780 or Mvan_1226 or Mvan_1270 or Mvan_1272 or Mvan_1990 or Mvan_2089 or Mvan_2320 or Mvan_2741 or Mvan_4005 or Mvan_4083 or Mvan_4579 or Mvan_4680 or Mvan_4681 or Mvan_4851 or Mvan_4992 or Mvan_5066 or Mvan_5216 or Mvan_5266 or Mvan_5613 | -
MNXR54968_i: 3-methylbutanoyl-CoA:(acceptor) 2,3-oxidoreductase | H(+) + isovaleryl-CoA + FAD <=> H(+) + FADH2 + 3-methylbut-2-enoyl-CoA | intracellular | 1.3.8.4, 1.3.8.7, 1.3.99.10, 1.3.99.3 | Mvan_0116 or Mvan_0281 or Mvan_1906 or Mvan_4200 or Mvan_4205 or Mvan_4210 or Mvan_4847 or Mvan_5722 | -
MNXR3609_i: (S)-Methylmalonate semialdehyde:NAD+ oxidoreductase (CoA-propanoylating) | CoA + NAD(+) + (S)-methylmalonate semialdehyde <=> NADH(2-) + CO(2) + propionyl-CoA(4-) | intracellular | 1.2.1.27 | Mvan_1362 or Mvan_1824 | -
MNXR60447_i: R07603 | 2 H(+) + (S)-3-methyl-2-oxovalerate + Thiamine diphosphate <=> CO(2) + 2-Methyl-1-hydroxybutyl-TPP | intracellular | 1.2.4.4 | Mvan_0794 or Mvan_1619 | -
MNXR60448_i: R07604 | H(+) + [Dihydrolipoyllysine-residue (2-methylpropanoyl)transferase] S-(2-methylbutanoyl)dihydrolipoyllysine + Thiamine diphosphate <=> 2-Methyl-1-hydroxybutyl-TPP + Enzyme N6-(lipoyl)lysine | intracellular | 1.2.4.4 | Mvan_0794 or Mvan_1619 | -
MNXR60456_i: enzyme N6-(dihydrolipoyl)lysine:NAD+ oxidoreductase | H(+) + NADH(2-) + Enzyme N6-(lipoyl)lysine <=> dihydrolipoylprotein + NAD(+) | intracellular | 1.8.1.4 | Mvan_0794 or Mvan_1619 or Mvan_3579 or Mvan_3964 or Mvan_3965 or Mvan_0911 or Mvan_0912 or Mvan_1408 or Mvan_1409 or Mvan_1410 or Mvan_3752 or Mvan_4084 or Mvan_4085 or Mvan_4086 | -
MNXR59455_i: (S)-2-methylbutanoyl-CoA:enzyme N6-(dihydrolipoyl)lysine S-(2-methylbutanoyl)transferase | dihydrolipoylprotein + 2-methylbutanoyl-CoA <=> CoA + [Dihydrolipoyllysine-residue (2-methylpropanoyl)transferase] S-(2-methylbutanoyl)dihydrolipoyllysine | intracellular | 2.3.1.168 | Mvan_0794 or Mvan_1619 | -
MNXR2960_i: 3-Hydroxy-2-methylpropanoate:NAD+ oxidoreductase | 3-hydroxy-2-isobutyrate + NAD(+) <=> H(+) + NADH(2-) + (S)-methylmalonate semialdehyde | intracellular | 1.1.1.31, 1.1.1.35 | Mvan_5066 or Mvan_1360 or Mvan_4822 or MetaCyc_GIWR_4864_MONOMER | -
MNXR15472_i: (S)-Methylmalonate semialdehyde:NAD+ oxidoreductase | H2O + NAD(+) + (S)-methylmalonate semialdehyde <=> 2 H(+) + NADH(2-) + methylmalonate(2-) | intracellular | 1.2.1.3 | Mvan_0105 or Mvan_1328 or Mvan_1468 or Mvan_1643 or Mvan_1856 or Mvan_4953 or Mvan_5157 | -
MNXR2909_i: (2S,3S)-3-hydroxy-2-methylbutanoyl-CoA:NAD+ oxidoreductase | H(+) + NADH(2-) + 2-methylacetoacetyl-CoA(4-) <=> (2S,3S)-3-hydroxy-2-methylbutanoyl-CoA(4-) + NAD(+) | intracellular | 1.1.1.178, 1.1.1.35 | Mvan_5066 | -
MNXR1873_i: (2S,3S)-3-Hydroxy-2-methylbutanoyl-CoA hydro-liase | H2O + 2-methylbut-2-enoyl-CoA <=> (2S,3S)-3-hydroxy-2-methylbutanoyl-CoA(4-) | intracellular | 4.2.1.17 | Mvan_0780 or Mvan_1226 or Mvan_1270 or Mvan_1272 or Mvan_1990 or Mvan_2089 or Mvan_2320 or Mvan_2741 or Mvan_4005 or Mvan_4083 or Mvan_4579 or Mvan_4680 or Mvan_4681 or Mvan_4851 or Mvan_4992 or Mvan_5066 or Mvan_5216 or Mvan_5266 or Mvan_5613 | -
MNXR5732_i: L-leucine:NAD+ oxidoreductase (deaminating) | H(+) + NADH(2-) + NH4(+) + 4-methyl-2-oxopentanoate <=> L-leucine zwitterion + H2O + NAD(+) | intracellular | 1.4.1.9 | Mvan_3573 or Mvan_4516 | -
MNXR31792_i: L-Leucine:2-oxoglutarate aminotransferase | 4-methyl-2-oxopentanoate + L-glutamate <=> L-leucine zwitterion + 2-oxoglutarate | intracellular | 2.6.1.42, 2.6.1.6, 2.6.1.67 | Mvan_3573 or Mvan_4516 or MetaCyc_GIWR_3599_MONOMER | -
MNXR32586_i: L-Valine:2-oxoglutarate aminotransferase | 3-methyl-2-oxobutanoate + L-glutamate <=> L-valine zwitterion + 2-oxoglutarate | intracellular | 2.6.1.42, 2.6.1.6 | Mvan_3573 or Mvan_4516 or Mvan_0618 or MetaCyc_GIWR_3599_MONOMER | -
MNXR31743_i: L-Isoleucine:2-oxoglutarate aminotransferase | 2-oxoglutarate + L-isoleucine zwitterion <=> (S)-3-methyl-2-oxovalerate + L-glutamate | intracellular | 2.6.1.42, 2.6.1.67 | Mvan_3573 or Mvan_4516 or MetaCyc_GIWR_3599_MONOMER | -
MNXR5949_i: L-Isoleucine:oxygen oxidoreductase (deaminating) | H2O + L-isoleucine zwitterion + dioxygen <=> NH4(+) + hydrogen peroxide + (S)-3-methyl-2-oxovalerate | intracellular | 1.4.3.2 | Mvan_3573 or Mvan_4516 | -
MNXR14818_i: L-Valine:NAD+ oxidoreductase(deaminating) | H(+) + NADH(2-) + NH4(+) + 3-methyl-2-oxobutanoate <=> L-valine zwitterion + H2O + NAD(+) | intracellular | 1.4.1.23, 1.4.1.9 | Mvan_0618 or Mvan_3573 or Mvan_4516 | -
MNXR30457_i: L-3-amino-isobutanoate:2-oxoglutarate aminotransferase | 2-oxoglutarate + (S)-3-aminoisobutyric acid zwitterion <=> L-glutamate + (S)-methylmalonate semialdehyde | intracellular | 2.6.1.22 | Mvan_1858 or Mvan_2581 | -
MNXR3604_i: (R)-Methylmalonyl-CoA CoA-carbonylmutase | succinyl-CoA(5-) <=> (R)-methylmalonyl-CoA(5-) | intracellular | 5.4.99.2 | Mvan_2762 or Mvan_2763 or Mvan_4260 or Mvan_4261 | -
MNXR3601_i: Methylmalonyl-CoA epimerase | (R)-methylmalonyl-CoA(5-) <=> (S)-methylmalonyl-CoA(5-) | intracellular | 5.1.99.1 | Mvan_4306 | -
MNXR32870_i: (S)-3-Hydroxyisobutyryl-CoA hydro-lyase | H2O + methacrylyl-CoA <=> (S)-3-hydroxyisobutyryl-CoA | intracellular | 4.2.1.17 | Mvan_0780 or Mvan_1226 or Mvan_1270 or Mvan_1272 or Mvan_1990 or Mvan_2089 or Mvan_2320 or Mvan_2741 or Mvan_4005 or Mvan_4083 or Mvan_4579 or Mvan_4680 or Mvan_4681 or Mvan_4851 or Mvan_4992 or Mvan_5066 or Mvan_5216 or Mvan_5266 or Mvan_5613 | -
MNXR59384_i: 2-methylpropanoyl-CoA:(acceptor) 2,3-oxidoreductase | AH2 + methacrylyl-CoA <=> isobutyryl-CoA + an oxidized electron acceptor | intracellular | 1.3.8.1, 1.3.8.7, 1.3.99.-, 1.3.99.12 | Mvan_0116 or Mvan_0281 or Mvan_1906 or Mvan_4200 or Mvan_4205 or Mvan_4210 or Mvan_4847 or Mvan_5722 or Mvan_0221 or Mvan_1977 | -
MNXR57763_i: (S)-2-methylbutanoyl-CoA:acceptor 2,3-oxidoreductase | AH2 + 2-methylbut-2-enoyl-CoA <=> 2-methylbutanoyl-CoA + an oxidized electron acceptor | intracellular | 1.3.8.1, 1.3.8.7, 1.3.99.12, 1.3.99.2, 1.3.99.3 | Mvan_0116 or Mvan_0281 or Mvan_1906 or Mvan_4200 or Mvan_4205 or Mvan_4210 or Mvan_4847 or Mvan_5722 or Mvan_0221 or Mvan_1977 | -